Path2Models BMID000000142074: Tyrosine metabolism
Organism: Chlamydophila psittaci (strain ATCC VR-125 / 6BC)
1 reaction.
The model assigns no subsystems; reactions are grouped by the KEGG pathway of their KEGG reaction, so a group may be only a fragment of its pathway. Arrows are two-way because the pipeline did not curate directions.

1. L-tyrosine:2-oxoglutarate aminotransferase, EC 2.6.1.1, 2.6.1.5, 2.6.1.57, 2.6.1.9
   2-oxoglutarate + L-tyrosine zwitterion <=> 3-(4-hydroxyphenyl)pyruvate + L-glutamate  (intracellular)